One subsystem of Fischerella-sp-NIES-3754 (paromita98/RECONSTRUCTION-OF-GENOME-SCALE-METABOLIC-MODEL), a genome-scale metabolic model of an organism or community that the file does not name: 7 reactions and 4 genes.

reaction | equation | compartment | EC | gene rule | PMID
ATP:(R)-glycerate 2-phosphotransferase | ATP + Glycerate → H+ + ADP + 2-Phospho-D-glycerate | cytosol | 2.7.1.165 | - | -
2-Phospho-D-glycerate 2,3-phosphomutase | 2-Phospho-D-glycerate ⇌ 3-Phosphoglycerate | cytosol | 5.4.2.12 | NZ_AP017305_1_5186995_5185463 | -
Glycolate oxidase | Glycolate + Ubiquinone-8 → Glyoxalate + Ubiquinol-8 | cytosol | 1.1.99.14 | NZ_AP017305_1_3643637_3644980 and NZ_AP017305_1_4509463_4510716 | -
Glycolate:(FAD) 2-oxidoreductase | H+ + FAD + Glycolate → Glyoxalate + FADH2 | cytosol | 1.1.99.14 | NZ_AP017305_1_3643637_3644980 and NZ_AP017305_1_4509463_4510716 | -
Glycolate dehydrogenase (NAD) | NAD + Glycolate → H+ + Glyoxalate + NADH | cytosol | 1.1.99.14 | NZ_AP017305_1_3643637_3644980 and NZ_AP017305_1_4509463_4510716 | -
5,10-Methylenetetrahydrofolate:glycine hydroxymethyltransferase | H2O + Glycine + 5-10-Methylenetetrahydrofolate ⇌ L-Serine + Tetrahydrofolate | cytosol | 2.1.2.1 | NZ_AP017305_1_3370246_3371526 | -
5,10-methylenetetrahydromethanopterin:glycine hydroxymethyltransferase | L-Serine + H4MPT → H2O + Glycine + 5,10-Methylenetetrahydromethanopterin | cytosol | 2.1.2.1 | NZ_AP017305_1_3370246_3371526 | -

Genes: NZ_AP017305_1_3370246_3371526, NZ_AP017305_1_5186995_5185463, NZ_AP017305_1_3643637_3644980, NZ_AP017305_1_4509463_4510716

Subsystem: photorespiration II